Reactions with no subsystem in Streptococcus agalactiae STIR CD 17
Subsystem of AGORA2 Streptococcus agalactiae STIR CD 17, a genome-scale metabolic model of Streptococcus agalactiae STIR CD 17, version 2.01. It holds 8 reactions and 10 genes.

- ADP [cytosol] + 4 H+ [extracellular space] + phosphate [cytosol] -> ATP [cytosol] + H2O [cytosol] + 3 H+ [cytosol]. ATP synthase (four protons for one ATP) (EC 3.6.3.14), encoded by M3M_RS13770 and unknown gene and M3M_RS13775 and unknown genes and M3M_RS13765 and unknown gene and M3M_RS13785 and M3M_RS13780. MetaNetX MNXR81785.
- 2 H+ [cytosol] + 0.5 O2 [cytosol] + Ubiquinol-8 [cytosol] -> H2O [cytosol] + 2 H+ [extracellular space] + Ubiquinone-8 [cytosol]. cytochrome oxidase bd (ubiquinol-8: 2 protons) (EC 1.10.3.14), encoded by 1097670.3.419_17.peg or 1097670.3.420.peg. MetaNetX MNXR55178.
- Hydrogen [cytosol] + 2 H+ [cytosol] + Ubiquinone-8 [cytosol] -> 2 H+ [extracellular space] + Ubiquinol-8 [cytosol]. hydrogenase (ubiquinone-8: 2 protons) (EC 1.12.99.6), encoded by unknown genes and M3M_RS12695 and unknown gene. MetaNetX MNXR69266.
- H+ + NADH + Ubiquinone-8 -> NAD+ + Ubiquinol-8 in the cytosol. NADH dehydrogenase (ubiquinone-8 ) (EC 1.6.5.3), encoded by M3M_RS16260 or M3M_RS12690. MetaNetX MNXR83430.
- 2-Demethylmenaquinone 8 + H+ + NADH -> 2-Demethylmenaquinol 8 + NAD+ in the cytosol. NADH dehydrogenase (demethylmenaquinone-8 & 0 protons) (EC 1.6.5.3), encoded by M3M_RS12690 or M3M_RS16260. MetaNetX MNXR26765.
- 2 H+ [cytosol] + Menaquinol 8 [cytosol] + 0.5 O2 [cytosol] -> H2O [cytosol] + 2 H+ [extracellular space] + Menaquinone 8 [cytosol]. cytochrome oxidase bd (menaquinol-8: 2 protons) (EC 1.10.3.12), encoded by 1097670.3.419_17.peg or 1097670.3.420.peg. MetaNetX MNXR68616.
- H+ + Menaquinone 8 + NADH -> Menaquinol 8 + NAD+ in the cytosol. NADH dehydrogenase (menaquinone-8 & 0 protons) (EC 1.6.5.3), encoded by M3M_RS12690 or M3M_RS16260. MetaNetX MNXR83428.
- 0.0079397 10-Formyltetrahydrofolate + 0.0079397 2-Demethylmenaquinone 8 + 0.0079397 5-Methyltetrahydrofolate + 0.0079397 acyl carrier protein + 0.0018061 Peptidoglycan polymer (n subunits) + 0.0079397 Adenosylcobalamin + 0.0018061 Anteisoheptadecanoyllipoteichoic acid (n=24), linked, unsubstituted + 0.0018061 Anteisoheptadecanoyllipoteichoic acid (n=24), linked, N-acetyl-D-glucosamine + 0.0018061 Anteisoheptadecanoyllipoteichoic acid (n=24), linked, D-alanine substituted + 0.0018061 Anteisoheptadecanoyllipoteichoic acid (n=24), linked, glucose substituted + 0.26756 L-alanine + 0.0079397 S-Adenosyl-L-methionine + 0.1934 L-arginine + 0.14833 L-asparagine + 0.14833 L-aspartate + 41.2914 ATP + 0.0079397 calcium(2+) + 0.0079397 Chloride + 0.0085871 cardiolipin (tetraoctadecanoyl, n-C18:0) + 0.0085871 cardiolipin (14-methyl-hexadecanoyl, anteiso-C17) + 0.0085871 cardiolipin (15-methyl-hexadecanoyl, iso-C17) + 0.0079397 CoA + 0.0079397 Co2+ + 0.026124 CTP + 0.0079397 Cu2+ + 0.056954 L-cysteine + 0.01739 dATP + 0.0094877 dCTP + 0.0094877 dGTP + DNA replication + 0.01739 dTTP + 0.0079397 FAD + 0.0079397 Fe2+ + 0.0079397 Fe3+ + 0.261 L-glutamine + 0.261 L-glutamate + 0.40933 Glycine + 0.0018061 glycerol teichoic acid (n=45), linked, unsubstituted + 0.0018061 glycerol teichoic acid (n=45), linked, D-ala substituted + 0.0018061 glycerol teichoic acid (n=45), linked, glucose substituted + 0.0079397 Reduced glutathione + 0.042403 GTP + 41.257 H+ + 0.081948 L-histidine + 0.0018061 Isoheptadecanoyllipoteichoic acid (n=24), linked, unsubstituted + 0.0018061 Isoheptadecanoyllipoteichoic acid (n=24), linked, N-acetyl-D-glucosamine + 0.0018061 Isoheptadecanoyllipoteichoic acid (n=24), linked, D-alanine substituted + 0.0018061 Isoheptadecanoyllipoteichoic acid (n=24), linked, glucose substituted + 0.27043 L-isoleucine + 0.0079397 potassium + 0.34746 L-leucine + 0.3237 L-lysine + 0.1135 L-methionine + 0.0079397 magnesium + 0.0079397 Mn2+ + 0.0079397 Menaquinone 8 + 0.0079397 NAD+ + 0.0079397 NADP+ + 0.0085871 phosphatidylethanolamine (dioctadecanoyl, n-C18:0) + 0.0085871 Phosphatidylethanolamine (14-methyl-hexadecanoyl, anteiso-C17) + 0.0085871 Phosphatidylethanolamine (15-methyl-hexadecanoyl, iso-C17) + 0.0085871 Phosphatidylglycerol (dioctadecanoyl, n-C18:0) + 0.0085871 Phosphatidylglycerol (14-methyl-hexadecanoyl, anteiso-C17) + 0.0085871 Phosphatidylglycerol (15-methyl-hexadecanoyl, iso-C17) + 0.17619 L-phenylalanine + 0.0079397 Protoheme + 0.16103 L-proline + Protein biosynthesis + 0.0079397 Putrescine + 0.0079397 Pyridoxal 5-phosphate + 0.0079397 Ubiquinone-8 + 0.0079397 Riboflavin + RNA transcription + 0.21675 L-serine + 0.0079397 Siroheme + 0.0079397 sulfate + 0.0079397 Spermidine + 0.0018061 Stearoyllipoteichoic acid (n=24), linked, unsubstituted + 0.0018061 Stearoyllipoteichoic acid (n=24), linked, N-acetyl-D-glucosamine + 0.0018061 Stearoyllipoteichoic acid (n=24), linked, D-alanine substituted + 0.0018061 Stearoyllipoteichoic acid (n=24), linked, glucose substituted + 0.0018061 minor teichoic acid (acetylgalactosamine glucose phosphate, n=30) + 0.0079397 5,6,7,8-Tetrahydrofolate + 0.0079397 Thiamine diphosphate + 0.18684 L-threonine + 0.054496 L-tryptophan + 0.11104 L-tyrosine + 0.0018061 Undecaprenyl diphosphate + 0.028225 UTP + 0.30772 L-valine + 0.0079397 Zinc -> 0.0072242 Peptidoglycan polymer (n-1 subunits) + 41.257 ADP + 0.0079397 apoprotein + Produced biomass + 0.0079397 Cobinamide + 0.0079397 5,6-Dimethylbenzimidazole + 45.354 H2O + 41.2491 phosphate + 0.1849 Diphosphate in the cytosol. bio1, no gene assigned.